formate assimilation into 5,10-methylenetetrahydrofolate in an organism or community that the file does not name
Subsystem of B_producta (DriesClose/Validation-PaRMMoSaHN), a genome-scale metabolic model of an organism or community that the file does not name. It holds 3 reactions and 2 genes.

1. Formate:tetrahydrofolate ligase (ADP-forming), EC 6.3.4.3
   ATP + Formate + Tetrahydrofolate → Phosphate + ADP + 10-Formyltetrahydrofolate  (cytosol)
   Genes: OCPOBL_15075

2. 5,10-Methenyltetrahydrofolate 5-hydrolase(decyclizing), EC 3.5.4.9
   H2O + 5-10-Methenyltetrahydrofolate ⇌ H+ + 10-Formyltetrahydrofolate  (cytosol)
   Genes: OCPOBL_05590

3. 5,10-methylenetetrahydrofolate:NADP+ oxidoreductase, EC 1.5.1.5
   NADP + 5-10-Methylenetetrahydrofolate ⇌ NADPH + 5-10-Methenyltetrahydrofolate  (cytosol)
   Genes: OCPOBL_05590